UTP and CTP dephosphorylation II in an organism or community that the file does not name
Subsystem of Mada85 (Talon-Jost/SynCom), a genome-scale metabolic model of an organism or community that the file does not name. It holds 3 reactions and 8 genes.

- H2O + ATP → Phosphate + H+ + ADP in the cytosol. ATP phosphohydrolase (protein-secreting) (EC 7.1.2.2, 3.6.3.14), encoded by (gnl_DSMZ_unitig_0_quiver_consensus_850655_852289 and gnl_DSMZ_unitig_0_quiver_consensus_853310_854761) or gnl_DSMZ_unitig_0_quiver_consensus_1332275_1333696 or gnl_DSMZ_unitig_0_quiver_consensus_2886729_2887808 or gnl_DSMZ_unitig_0_quiver_consensus_289687_288911 or gnl_DSMZ_unitig_0_quiver_consensus_600569_601720 or gnl_DSMZ_unitig_0_quiver_consensus_866182_868032.
- NH3 + ATP + UTP → Phosphate + 2 H+ + ADP + CTP in the cytosol. UTP:ammonia ligase(ADP-forming) (EC 6.3.4.2), encoded by gnl_DSMZ_unitig_0_quiver_consensus_1871435_1869786.
- H2O + ATP + L-Glutamine + UTP → Phosphate + 2 H+ + ADP + L-Glutamate + CTP in the cytosol. UTP:L-glutamine amido-ligase (ADP-forming) (EC 6.3.4.2), encoded by gnl_DSMZ_unitig_0_quiver_consensus_1871435_1869786.

Genes: gnl_DSMZ_unitig_0_quiver_consensus_850655_852289, gnl_DSMZ_unitig_0_quiver_consensus_853310_854761, gnl_DSMZ_unitig_0_quiver_consensus_1332275_1333696, gnl_DSMZ_unitig_0_quiver_consensus_2886729_2887808, gnl_DSMZ_unitig_0_quiver_consensus_289687_288911, gnl_DSMZ_unitig_0_quiver_consensus_600569_601720, gnl_DSMZ_unitig_0_quiver_consensus_866182_868032, gnl_DSMZ_unitig_0_quiver_consensus_1871435_1869786